Glucosinolate biosynthesis in Wolinella succinogenes (strain ATCC 29543 / DSM 1740 / LMG 7466 / NCTC 11488 / FDC 602W)
Subsystem of Path2Models BMID000000141982, a genome-scale metabolic model of Wolinella succinogenes (strain ATCC 29543 / DSM 1740 / LMG 7466 / NCTC 11488 / FDC 602W). It holds 3 reactions and 1 gene.
The model assigns no subsystems; reactions are grouped by the KEGG pathway of their KEGG reaction, so a group may be only a fragment of its pathway. Arrows are two-way because the pipeline did not curate directions.

1. L-Valine:2-oxoglutarate aminotransferase, EC 2.6.1.42, 2.6.1.6
   3-methyl-2-oxobutanoate + L-glutamate ⇌ L-valine zwitterion + 2-oxoglutarate  (intracellular)
   Genes: WS0092

2. L-Isoleucine:2-oxoglutarate aminotransferase, EC 2.6.1.42, 2.6.1.67
   2-oxoglutarate + L-isoleucine zwitterion ⇌ (S)-3-methyl-2-oxovalerate + L-glutamate  (intracellular)
   Genes: WS0092

3. L-Leucine:2-oxoglutarate aminotransferase, EC 2.6.1.42, 2.6.1.6, 2.6.1.67
   4-methyl-2-oxopentanoate + L-glutamate ⇌ L-leucine zwitterion + 2-oxoglutarate  (intracellular)
   Genes: WS0092